Exchange and demand reactions in Gardnerella vaginalis JCP8151A
Subsystem of 1261067.4 (emmamglass/bacterialvaginosis_interactions), a genome-scale metabolic model of Gardnerella vaginalis JCP8151A. It holds 68 reactions.

Boundary reactions, extracellular, both ways: Mg; Farnesylfarnesylgeraniol; Supraene; 5-Methyltetrahydrofolate; 3-Methyl-2-oxobutanoate; Cl-; Dethiobiotin; Oxaloacetate; L-Malate; tetracosanoate; 3MOP; Quinolinate; L-ala-L-leu; FADH2; Citrate; dAMP; L-alanine-D-glutamate-meso-2,6-diaminoheptanedioate-D-alanine; L-Prolinylglycine; L-ala-L-his; K+; UDP-N-acetylglucosamine; L-ala-L-gln; fe3; Selenite; Sphinganine 1-phosphate; Farnesyldiphosphate; fructoselysine; Malonyl-CoA; Mn2+; L-met-L-ala; Ala-Ala; Celloheptaose; Catechol; Tetrathionate; Co3+; TPP; Selenocysteine; Tetradecenoyl-CoA; Ca2+; Na+; H+; methymenaquinol 7; Sulfite; H2O; L-Alanine; L-Arginine; L-Asparagine; L-Aspartate; L-Cysteine; L-Glutamine; L-Glutamate; Glycine; L-Histidine; L-Isoleucine; L-Leucine; L-Lysine; L-Methionine; L-Phenylalanine; L-Proline; L-Serine; L-Threonine; L-Tryptophan; L-Tyrosine; L-Valine; D-Glucose; Co2+; Fe2+.

Boundary reactions, cytosol, leaves the system: Biomass.